A KEGG organism pathway
Organism: Aeromonas veronii TH0426 (Prokaryotes > Bacteria > other Gammaproteobacteria > Aeromonas)
Projected from a reference pathway through KEGG orthologs, so not all of it need apply to this organism.

Reaction sequence 1:
(1) D-Glucose 1-phosphate => dTDP-glucose. dTTP + D-Glucose 1-phosphate <=> Diphosphate + dTDP-glucose (R02328, EC 2.7.7.24). Catalysed by glucose-1-phosphate thymidylyltransferase: AMS64_16695.
(2) dTDP-glucose => dTDP-4-oxo-6-deoxy-D-glucose. dTDP-glucose <=> dTDP-4-oxo-6-deoxy-D-glucose + H2O (R06513, EC 4.2.1.46). Catalysed by dTDP-glucose 4,6-dehydratase: AMS64_16705.
(3) dTDP-4-oxo-6-deoxy-D-glucose <=> dTDP-4-dehydro-beta-L-rhamnose (R06514, EC 5.1.3.13). Catalysed by dTDP-4-dehydrorhamnose 3,5-epimerase: AMS64_16690.
(4) dTDP-4-dehydro-beta-L-rhamnose => dTDP-L-rhamnose. dTDP-L-rhamnose + NADP+ <=> dTDP-4-dehydro-beta-L-rhamnose + NADPH + H+ (R02777, EC 1.1.1.133). Catalysed by dTDP-4-dehydrorhamnose reductase: AMS64_16700.

Further reactions:
UDP-N-acetyl-alpha-D-glucosamine => UDP-2-acetamido-2,6-dideoxy-beta-L-arabino-hexos-4-ulose. UDP-N-acetyl-alpha-D-glucosamine <=> UDP-2-acetamido-2,6-dideoxy-beta-L-arabino-hexos-4-ulose + H2O (R09697, EC 4.2.1.115). Catalysed by UDP-N-acetylglucosamine 4,6-dehydratase: AMS64_15035.
UDP-N-acetyl-alpha-D-glucosamine => UDP-2-acetamido-4-dehydro-2,6-dideoxyglucose. UDP-N-acetyl-alpha-D-glucosamine <=> UDP-2-acetamido-4-dehydro-2,6-dideoxyglucose + H2O (R10266, EC 4.2.1.135). Catalysed by UDP-N-acetylglucosamine 4,6-dehydratase: AMS64_16580.
UDP-glucose => UDP-glucuronate. UDP-glucose + H2O + 2 NAD+ <=> UDP-glucuronate + 2 NADH + 2 H+ (R00286, EC 1.1.1.22). Catalysed by UDPglucose 6-dehydrogenase: AMS64_19130.
D-Glucose 1-phosphate <=> UDP-glucose. UTP + D-Glucose 1-phosphate <=> Diphosphate + UDP-glucose (R00289, EC 2.7.7.9). Catalysed by UTP--glucose-1-phosphate uridylyltransferase: AMS64_19585.
N-Acetyl-alpha-D-glucosamine 1-phosphate => UDP-N-acetyl-alpha-D-glucosamine. UTP + N-Acetyl-alpha-D-glucosamine 1-phosphate <=> Diphosphate + UDP-N-acetyl-alpha-D-glucosamine (R00416, EC 2.7.7.23). Catalysed by bifunctional UDP-N-acetylglucosamine pyrophosphorylase / glucosamine-1-phosphate N-acetyltransferase: glmU (AMS64_00565).

Other genes on the map:
AMS64_04915: UDP-galactose-4-epimerase [K01784; EC 5.1.3.2]
AMS64_01590: UDP-galactose-4-epimerase [K01784; EC 5.1.3.2]
AMS64_19135: protein CapI [K08679; EC 5.1.3.6]
AMS64_12865: mannose-6-phosphate isomerase [K01809; EC 5.3.1.8]

Name of this pathway: O-Antigen nucleotide sugar biosynthesis - Aeromonas veronii TH0426
KEGG pathway avo00541
Class: Metabolism > Glycan biosynthesis and metabolism

Modules complete in this genome:
CMP-KDO biosynthesis, ribulose-5P => CMP-KDO (M00063)
ADP-LDmanHep biosynthesis, sedoheptulose-7P => ADP-LDmanHep (M00064)
dTDP-L-Rha biosynthesis, Glc-1P => dTDP-L-Rha (M00793)
UDP-QuiNAc biosynthesis, UDP-GlcNAc => UDP-QuiNAc (M01009)
